One subsystem of AGORA2 Escherichia coli S17, a genome-scale metabolic model of Escherichia coli S17, version 2.01: 15 reactions and 14 genes.

reaction | equation | compartment | EC | gene rule | PMID
3-Hydroxyphenylacetate,NADH:oxygen oxidoreductase (3-hydroxylating) | 3-Hydroxyphenylacetate + H+ + NADH + O2 => (3,4-dihydroxyphenyl)acetate + H2O + NAD+ | cytosol | 1.14.13.3 | C201_RS01660 | -
3,4-dihydroxyphenylacetate 2,3-dioxygenase | (3,4-dihydroxyphenyl)acetate + O2 => 5-Carboxymethyl-2-hydroxymuconate semialdehyde + H+ | cytosol | 1.13.11.15 | C201_RS01630 | -
4 carboxy 2 hydroxymuconate 6 semialdehyde dehydrogenase | 5-Carboxymethyl-2-hydroxymuconate semialdehyde + H2O + NAD+ => 5-Carboxymethyl-2-hydroxymuconate + 2 H+ + NADH | cytosol | 1.1.1.312 | C201_RS01625 | -
5 carboxymethyl 2 hydroxymuconate delta isomerase | 5-Carboxymethyl-2-hydroxymuconate <=> 5-Carboxy-2-oxohept-3-enedioate | cytosol | 5.3.3.10 | C201_RS01635 | -
5 carboxy 2 oxohept 3 enedioate decarboxylation | 5-Carboxy-2-oxohept-3-enedioate + H+ => 2-Hydroxyhepta-2-4-dienedioate + CO2 | cytosol | 4.1.1.68 | C201_RS01620 | -
2-hydroxyhepta-2,4-diene-1,7-dioate isomerase | 2-Hydroxyhepta-2-4-dienedioate <=> 2-Oxohept-3-ene-1,7-dioate | cytosol | 4.1.1.68 | C201_RS01620 | -
2-oxo-hept-3-ene-1,7-dioate hydratase | 2-Oxohept-3-ene-1,7-dioate + H2O => 2,4-Dihydroxyhept-2-enedioate | cytosol | 4.2.1.- | C201_RS01640 | -
2,4-dihydroxyhept-2-ene-1,7-dioic acid aldolase | 2,4-Dihydroxyhept-2-enedioate => Pyruvate + Succinic semialdehyde | cytosol | 4.1.2.52 | C201_RS01645 | -
4-hydroxyphenylacetate,nadh[c]:oxygen oxidoreductase (3-hydroxylating) | 4-hydroxyphenylacetate + H+ + NADH + O2 => (3,4-dihydroxyphenyl)acetate + H2O + NAD+ | cytosol | 1.14.13.3 | C201_RS01660 | -
Arogenate dehydrogenase (NAD+) | L-Arogenate + NAD+ <=> CO2 + NADH + L-tyrosine | cytosol | 1.3.1.43 | 1227813.3.2419_10_23.peg | -
2-iminoacetate synthase | S-Adenosyl-L-methionine + NADPH + L-tyrosine <=> 5-Deoxyadenosine + H+ + Iminoglycine + L-methionine + NADP+ + p-Cresol | cytosol | - | 1227813.3.3796.peg | -
Tyrosine Transaminase | 2-Oxoglutarate + L-tyrosine <=> 3-(4-hydroxyphenyl)pyruvate + L-glutamate | cytosol | 2.6.1.1, 2.6.1.5, 2.6.1.57, 2.6.1.9 | 1227813.3.1836_20.peg or 1227813.3.3865_16.peg or 1227813.3.816_21.peg | -
prephenate dehydrogenase | NAD+ + Prephenate => 3-(4-hydroxyphenyl)pyruvate + CO2 + NADH | cytosol | 1.3.1.12 | 1227813.3.2419_10_23.peg | -
PrephenateNADP+ oxidoreductase(decarboxylating) | NADP+ + Prephenate => 3-(4-hydroxyphenyl)pyruvate + CO2 + NADPH | cytosol | 1.3.1.13 | C201_RS10065 | -
Tyramine:Oxygen Oxidoreductase (Deaminating) (Flavin-Containing) (Cytosol) | H2O + O2 + Tyramine => (4-hydroxyphenyl)acetaldehyde + Hydrogen peroxide + Ammonium | cytosol | 1.4.3.21, 1.4.3.4, 1.4.9.2, 1.4.99.4 | C201_RS00295 | -

Subsystem: Tyrosine metabolism